AGORA2 Campylobacter coli 1961: Heme synthesis
Organism: Campylobacter coli 1961
8 reactions and 10 genes.

reaction | equation | compartment | EC | gene rule | PMID
FCLTc: Ferrochelatase, Cytosol | Fe2+ + Protoporphyrin => 2 H+ + Protoheme | cytosol | - | CCO67_RS07235 | -
G1SAT: glutamate-1-semialdehyde aminotransferase | L-Glutamate 1-semialdehyde <=> 5-Amino-4-oxopentanoate | cytosol | 5.4.3.8 | CCO67_RS03375 | -
PPBNGS: Porphobilinogen Synthase | 2 5-Amino-4-oxopentanoate => 2 H2O + H+ + Porphobilinogen | cytosol | 4.2.1.24 | CCO67_RS05185 | -
HMBS: Hydroxymethylbilane Synthase | H2O + 4 Porphobilinogen => Hydroxymethylbilane + 4 Ammonium | cytosol | 2.5.1.61, 4.3.1.8 | CCO67_RS07035 | -
UPP3S: Uroporphyrinogen-Iii Synthase | Hydroxymethylbilane => H2O + Uroporphyrinogen III | cytosol | 4.2.1.75 | CCO67_RS06585 or (CCO67_RS06060 or WP_002782048.1 or WP_002779146.1) | -
UPPDC1: Uroporphyrinogen Decarboxylase (Uroporphyrinogen Iii) | 4 H+ + Uroporphyrinogen III => 4 CO2 + Coproporphyrinogen III | cytosol | 4.1.1.37 | CCO67_RS00820 | -
CPPPGO: Coproporphyrinogen Oxidase (O2 Required) | Coproporphyrinogen III + 2 H+ + O2 => 2 CO2 + 2 H2O + Protoporphyrinogen IX | cytosol | 1.3.3.3 | CCO67_RS01795 | -
UPPDC2b: uroporphyrinogen decarboxylase (uroporphyrinogen I) | UroporphyrinogenI + 4 H+ => 4 CO2 + Coproporphyrinogen I | cytosol | 4.1.1.37 | CCO67_RS00820 | -

Genes: CCO67_RS01795, CCO67_RS07235, CCO67_RS03375, CCO67_RS07035, CCO67_RS05185, CCO67_RS06585, CCO67_RS06060, WP_002782048.1, WP_002779146.1, CCO67_RS00820